Alternate Carbon and Nitrogen source, Amines and Polyamines Metabolism in an organism or community that the file does not name
Subsystem of SRR9274983.asm1 (Gibbons-Lab/2021_microbiome_course_data), a genome-scale metabolic model of an organism or community that the file does not name. It holds 9 reactions and 1 gene.
The model file names no subsystems; reactions are grouped by the subsystem or pathway that their identifiers have in BiGG, VMH, KEGG or MetaCyc, so a group may be only a fragment of its pathway.

1. Creatinase
   Creatine cytosol + H2O → Sarcosine + Urea  (cytosol)

2. Sarcosine oxidase  tetrahydrofolate dependent
   O2 + Sarcosine + 5,6,7,8-Tetrahydrofolate → Glycine + Hydrogen peroxide + 5,10-Methylenetetrahydrofolate  (cytosol)

3. Carnitine 3 dehydrogenase
   L-Carnitine + NAD+ → 3 dehydrocarnitine + H+ + NADH  (cytosol)

4. 3 oxoacid CoA transferase  Succinyl CoA dehydrocarnitine
   3 dehydrocarnitine + Succinyl-CoA → 3 dehydrocarnitine coenzyme A + Succinate  (cytosol)

5. Glycine betaine CoA C acetyltransferase
   CoA + 3 dehydrocarnitine coenzyme A ⇌ Acetyl-CoA + Glycine betaine coenzyme A  (cytosol)

6. Glycine betaine CoA thioesterase
   Glycine betaine coenzyme A + H2O → CoA + Glycine betaine + H+  (cytosol)

7. Creatinine iminohydrolase
   Creatinine + H2O + H+ → N Methylhydantoin + Ammonium  (cytosol)
   Genes: k141_134_9

8. N methylhydantoinase  ATP hydrolysing
   ATP + 2 H2O + N Methylhydantoin → N Carbamoylsarcosine + ADP + 2 H+ + Phosphate  (cytosol)

9. N carbamoylsarcosine amidohydrolase
   N Carbamoylsarcosine + H2O + 2 H+ → CO2 + Ammonium + Sarcosine  (cytosol)